Fatty acid synthesis in Lactobacillus plantarum subsp plantarum ST III
Subsystem of AGORA2 Lactobacillus plantarum subsp plantarum ST III, a genome-scale metabolic model of Lactobacillus plantarum subsp plantarum ST III, version 2.01. It holds 91 reactions and 7 genes.
Reactions are grouped by the subsystem they have in other AGORA2 strains.

1. 2-methylpropionyl-ACPmalonyl-[acyl-carrier-protein] C-acyltransferase (decarboxylating) (3OAS2M3), EC 2.3.1.41
   2-methylpropionyl-ACP,isobutyryl-ACP + H+ + Malonyl-[acyl-carrier protein] -> 4-methyl-3-oxo-pentanoyl-ACP + acyl carrier protein + CO2  (cytoplasm)
   Genes: LPST_RS06725 and (LPST_RS02445 or LPST_RS06705)

2. 4-methyl-3-oxo-pentanoyl-ACPNADP+ oxidoreductase (3OAR4M5), EC 1.1.1.100
   4-methyl-3-oxo-pentanoyl-ACP + H+ + NADPH <-> 4-methyl-3-hydroxy-pentanoyl-ACP + NADP+  (cytoplasm)
   Genes: LPST_RS11920 or LPST_RS11405 or LPST_RS06720

3. 3-methylbutanoyl-ACPmalonyl-[acyl-carrier-protein] C-acyltransferase (decarboxylating) (3OAS3M4), EC 2.3.1.41
   3-methylbutanoyl-ACP,isovaleryl-ACP + H+ + Malonyl-[acyl-carrier protein] -> 5-methyl-3-oxo-hexanoyl-ACP + acyl carrier protein + CO2  (cytoplasm)
   Genes: (LPST_RS06705 or LPST_RS02445) and LPST_RS06725

4. 5-methyl-3-oxo-hexanoyl-ACPNADP+ oxidoreductase (3OAR5M6), EC 1.1.1.100
   5-methyl-3-oxo-hexanoyl-ACP + H+ + NADPH <-> 5-methyl-3-hydroxy-hexanoyl-ACP + NADP+  (cytoplasm)
   Genes: LPST_RS11920 or LPST_RS11405 or LPST_RS06720

5. 5-methyl-3-hydroxy-hexanoyl-ACP hydro-lyase (3HAD5M6), EC 4.2.1.59
   5-methyl-3-hydroxy-hexanoyl-ACP -> 5-methyl-trans-hex-2-enoyl-ACP + H2O  (cytoplasm)

6. 5-methyl-trans-hex-2-enoyl-ACPNAD+ oxidoreductase (A-specific) (EAR5M6x), EC 1.3.1.9
   5-methyl-trans-hex-2-enoyl-ACP + H+ + NADH -> 5-methyl-hexanoyl-ACP + NAD+  (cytoplasm)
   Genes: LPST_RS06755

7. 5-methyl-hexanoyl-ACPmalonyl-[acyl-carrier-protein] C-acyltransferase (decarboxylating) (3OAS5M6), EC 2.3.1.41
   5-methyl-hexanoyl-ACP + H+ + Malonyl-[acyl-carrier protein] -> 7-methyl-3-oxo-octanoyl-ACP + acyl carrier protein + CO2  (cytoplasm)
   Genes: LPST_RS06725 and (LPST_RS06705 or LPST_RS02445)

8. 7-methyl-3-oxo-octanoyl-ACPNADP+ oxidoreductase (3OAR7M8), EC 1.1.1.100
   7-methyl-3-oxo-octanoyl-ACP + H+ + NADPH <-> 7-methyl-3-hydroxy-octanoyl-ACP + NADP+  (cytoplasm)
   Genes: LPST_RS06720 or LPST_RS11920 or LPST_RS11405

9. 7-methyl-3-hydroxy-octanoyl-ACP hydro-lyase (3HAD7M8), EC 4.2.1.59
   7-methyl-3-hydroxy-octanoyl-ACP -> 7-methyl-trans-oct-2-enoyl-ACP + H2O  (cytoplasm)

10. 7-methyl-trans-oct-2-enoyl-ACPNAD+ oxidoreductase (A-specific) (EAR7M8x), EC 1.3.1.9
   7-methyl-trans-oct-2-enoyl-ACP + H+ + NADH -> 7-methyl-octanoyl-ACP + NAD+  (cytoplasm)
   Genes: LPST_RS06755

11. 7-methyl-octanoyl-ACPmalonyl-[acyl-carrier-protein] C-acyltransferase (decarboxylating) (3OAS7M8), EC 2.3.1.41
   7-methyl-octanoyl-ACP + H+ + Malonyl-[acyl-carrier protein] -> 9-methyl-3-oxo-decanoyl-ACP + acyl carrier protein + CO2  (cytoplasm)
   Genes: (LPST_RS06705 or LPST_RS02445) and LPST_RS06725

12. 9-methyl-3-oxo-decanoyl-ACPNADP+ oxidoreductase (3OAR9M10), EC 1.1.1.100
   9-methyl-3-oxo-decanoyl-ACP + H+ + NADPH <-> 9-methyl-3-hydroxy-decanoyl-ACP + NADP+  (cytoplasm)
   Genes: LPST_RS06720 or LPST_RS11920 or LPST_RS11405

13. 9-methyl-3-hydroxy-decanoyl-ACP hydro-lyase (3HAD9M10), EC 4.2.1.59
   9-methyl-3-hydroxy-decanoyl-ACP -> 9-methyl-trans-dec-2-enoyl-ACP + H2O  (cytoplasm)

14. 9-methyl-trans-dec-2-enoyl-ACPNAD+ oxidoreductase (A-specific) (EAR9M10x), EC 1.3.1.9
   9-methyl-trans-dec-2-enoyl-ACP + H+ + NADH -> 9-methyl-decanoyl-ACP + NAD+  (cytoplasm)
   Genes: LPST_RS06755

15. 9-methyl-decanoyl-ACPmalonyl-[acyl-carrier-protein] C-acyltransferase (decarboxylating) (3OAS9M10), EC 2.3.1.41
   9-methyl-decanoyl-ACP + H+ + Malonyl-[acyl-carrier protein] -> 11-methyl-3-oxo-dodecanoyl-ACP + acyl carrier protein + CO2  (cytoplasm)
   Genes: (LPST_RS06705 or LPST_RS02445) and LPST_RS06725

16. 11-methyl-3-oxo-dodecanoyl-ACPNADP+ oxidoreductase (3OAR11M12), EC 1.1.1.100
   11-methyl-3-oxo-dodecanoyl-ACP + H+ + NADPH <-> 11-methyl-3-hydroxy-dodecanoyl-ACP + NADP+  (cytoplasm)
   Genes: LPST_RS11920 or LPST_RS11405 or LPST_RS06720

17. 11-methyl-3-hydroxy-dodecanoyl-ACP hydro-lyase (3HAD11M12), EC 4.2.1.59
   11-methyl-3-hydroxy-dodecanoyl-ACP -> 11-methyl-trans-dodec-2-enoyl-ACP + H2O  (cytoplasm)

18. 11-methyl-trans-dodec-2-enoyl-ACPNAD+ oxidoreductase (A-specific) (EAR11M12x), EC 1.3.1.9
   11-methyl-trans-dodec-2-enoyl-ACP + H+ + NADH -> 11-methyl-dodecanoyl-ACP + NAD+  (cytoplasm)
   Genes: LPST_RS06755

19. 11-methyl-dodecanoyl-ACPmalonyl-[acyl-carrier-protein] C-acyltransferase (decarboxylating) (3OAS11M12), EC 2.3.1.41
   11-methyl-dodecanoyl-ACP + H+ + Malonyl-[acyl-carrier protein] -> 13-methyl-3-oxo-tetra-decanoyl-ACP + acyl carrier protein + CO2  (cytoplasm)
   Genes: LPST_RS06725 and (LPST_RS02445 or LPST_RS06705)

20. 13-methyl-3-oxo-tetra-decanoyl-ACPNADP+ oxidoreductase (3OAR13M14), EC 1.1.1.100
   13-methyl-3-oxo-tetra-decanoyl-ACP + H+ + NADPH <-> 13-methyl-3-hydroxy-tetra-decanoyl-ACP + NADP+  (cytoplasm)
   Genes: LPST_RS06720 or LPST_RS11920 or LPST_RS11405

21. 13-methyl-3-hydroxy-tetra-decanoyl-ACP hydro-lyase (3HAD13M14), EC 4.2.1.59
   13-methyl-3-hydroxy-tetra-decanoyl-ACP -> 13-methyl-trans-tetra-dec-2-enoyl-ACP + H2O  (cytoplasm)

22. 13-methyl-trans-tetra-dec-2-enoyl-ACPNAD+ oxidoreductase (A-specific) (EAR13M14x), EC 1.3.1.9
   13-methyl-trans-tetra-dec-2-enoyl-ACP + H+ + NADH -> 13-methyl-tetra-decanoyl-ACP + NAD+  (cytoplasm)
   Genes: LPST_RS06755

23. 13-methyl-tetra-decanoyl-ACPmalonyl-[acyl-carrier-protein] C-acyltransferase (decarboxylating) (3OAS13M14), EC 2.3.1.41
   13-methyl-tetra-decanoyl-ACP + H+ + Malonyl-[acyl-carrier protein] -> 15-methyl-3-oxo-hexa-decanoyl-ACP + acyl carrier protein + CO2  (cytoplasm)
   Genes: LPST_RS06725 and (LPST_RS02445 or LPST_RS06705)

24. 15-methyl-3-oxo-hexa-decanoyl-ACPNADP+ oxidoreductase (3OAR15M16), EC 1.1.1.100
   15-methyl-3-oxo-hexa-decanoyl-ACP + H+ + NADPH <-> 15-methyl-3-hydroxy-hexa-decanoyl-ACP + NADP+  (cytoplasm)
   Genes: LPST_RS06720 or LPST_RS11405 or LPST_RS11920

25. 15-methyl-3-hydroxy-hexa-decanoyl-ACP hydro-lyase (3HAD15M16), EC 4.2.1.59
   15-methyl-3-hydroxy-hexa-decanoyl-ACP -> 15-methyl-trans-hexa-dec-2-enoyl-ACP + H2O  (cytoplasm)

26. 15-methyl-trans-hexa-dec-2-enoyl-ACPNAD+ oxidoreductase (A-specific) (EAR15M16x), EC 1.3.1.9
   15-methyl-trans-hexa-dec-2-enoyl-ACP + H+ + NADH -> 15-methyl-hexa-decanoyl-ACP + NAD+  (cytoplasm)
   Genes: LPST_RS06755

27. 4-methyl-3-oxo-hexanoyl-ACPmalonyl-[acyl-carrier-protein] C-acyltransferase (decarboxylating) (3OAS4M3O6), EC 2.3.1.41
   2-methylbutanoyl-ACP,2-methylbutyryl-ACP + H+ + Malonyl-[acyl-carrier protein] -> 4-methyl-3-oxo-hexanoyl-ACP + acyl carrier protein + CO2  (cytoplasm)
   Genes: LPST_RS06725 and (LPST_RS06705 or LPST_RS02445)

28. 4-methyl-3-oxo-hexanoyl-ACPNADP+ oxidoreductase (3OAR4M6), EC 1.1.1.100
   4-methyl-3-oxo-hexanoyl-ACP + H+ + NADPH <-> 4-methyl-3-hydroxy-hexanoyl-ACP + NADP+  (cytoplasm)
   Genes: LPST_RS06720 or LPST_RS11405 or LPST_RS11920

29. 4-methyl-3-hydroxy-hexanoyl-ACP hydro-lyase (3HAD4M6), EC 4.2.1.59
   4-methyl-3-hydroxy-hexanoyl-ACP -> 4-methyl-trans-hex-2-enoyl-ACP + H2O  (cytoplasm)

30. 4-methyl-trans-hex-2-enoyl-ACPNAD+ oxidoreductase (A-specific) (EAR4M6x), EC 1.3.1.9
   4-methyl-trans-hex-2-enoyl-ACP + H+ + NADH -> 4-methyl-hexanoyl-ACP + NAD+  (cytoplasm)
   Genes: LPST_RS06755

31. 4-methyl-hexanoyl-ACPmalonyl-[acyl-carrier-protein] C-acyltransferase (decarboxylating) (3OAS4M6), EC 2.3.1.41
   4-methyl-hexanoyl-ACP + H+ + Malonyl-[acyl-carrier protein] -> 6-methyl-3-oxo-octanoyl-ACP + acyl carrier protein + CO2  (cytoplasm)
   Genes: LPST_RS06725 and (LPST_RS02445 or LPST_RS06705)

32. 6-methyl-3-oxo-octanoyl-ACPNADP+ oxidoreductase (3OAR6M8), EC 1.1.1.100
   6-methyl-3-oxo-octanoyl-ACP + H+ + NADPH <-> 6-methyl-3-hydroxy-octanoyl-ACP + NADP+  (cytoplasm)
   Genes: LPST_RS11920 or LPST_RS11405 or LPST_RS06720

33. 6-methyl-3-hydroxy-octanoyl-ACP hydro-lyase (3HAD6M8), EC 4.2.1.59
   6-methyl-3-hydroxy-octanoyl-ACP -> 6-methyl-trans-oct-2-enoyl-ACP + H2O  (cytoplasm)

34. 6-methyl-trans-oct-2-enoyl-ACPNAD+ oxidoreductase (A-specific) (EAR6M8x), EC 1.3.1.9
   6-methyl-trans-oct-2-enoyl-ACP + H+ + NADH -> 6-methyl-octanoyl-ACP + NAD+  (cytoplasm)
   Genes: LPST_RS06755

35. 6-methyl-octanoyl-ACPmalonyl-[acyl-carrier-protein] C-acyltransferase (decarboxylating) (3OAS6M8), EC 2.3.1.41
   6-methyl-octanoyl-ACP + H+ + Malonyl-[acyl-carrier protein] -> 8-methyl-3-oxo-decanoyl-ACP + acyl carrier protein + CO2  (cytoplasm)
   Genes: LPST_RS06725 and (LPST_RS02445 or LPST_RS06705)

36. 8-methyl-3-oxo-decanoyl-ACPNADP+ oxidoreductase (3OAR8M10), EC 1.1.1.100
   8-methyl-3-oxo-decanoyl-ACP + H+ + NADPH <-> 8-methyl-3-hydroxy-decanoyl-ACP + NADP+  (cytoplasm)
   Genes: LPST_RS06720 or LPST_RS11920 or LPST_RS11405

37. 8-methyl-3-hydroxy-decanoyl-ACP hydro-lyase (3HAD8M10), EC 4.2.1.59
   8-methyl-3-hydroxy-decanoyl-ACP -> 8-methyl-trans-dec-2-enoyl-ACP + H2O  (cytoplasm)

38. 8-methyl-trans-dec-2-enoyl-ACPNAD+ oxidoreductase (A-specific) (EAR8M10x), EC 1.3.1.9
   8-methyl-trans-dec-2-enoyl-ACP + H+ + NADH -> 8-methyl-decanoyl-ACP + NAD+  (cytoplasm)
   Genes: LPST_RS06755

39. 8-methyl-decanoyl-ACPmalonyl-[acyl-carrier-protein] C-acyltransferase (decarboxylating) (3OAS8M10), EC 2.3.1.41
   8-methyl-decanoyl-ACP + H+ + Malonyl-[acyl-carrier protein] -> 10-methyl-3-oxo-dodecanoyl-ACP + acyl carrier protein + CO2  (cytoplasm)
   Genes: LPST_RS06725 and (LPST_RS06705 or LPST_RS02445)

40. 10-methyl-3-oxo-dodecanoyl-ACPNADP+ oxidoreductase (3OAR10M12), EC 1.1.1.100
   10-methyl-3-oxo-dodecanoyl-ACP + H+ + NADPH <-> 10-methyl-3-hydroxy-dodecanoyl-ACP + NADP+  (cytoplasm)
   Genes: LPST_RS11920 or LPST_RS11405 or LPST_RS06720

41. 10-methyl-3-hydroxy-dodecanoyl-ACP hydro-lyase (3HAD10M12), EC 4.2.1.59
   10-methyl-3-hydroxy-dodecanoyl-ACP -> 10-methyl-trans-dodec-2-enoyl-ACP + H2O  (cytoplasm)

42. 10-methyl-trans-dodec-2-enoyl-ACPNAD+ oxidoreductase (A-specific) (EAR10M12x), EC 1.3.1.9
   10-methyl-trans-dodec-2-enoyl-ACP + H+ + NADH -> 10-methyl-dodecanoyl-ACP + NAD+  (cytoplasm)
   Genes: LPST_RS06755

43. 10-methyl-dodecanoyl-ACPmalonyl-[acyl-carrier-protein] C-acyltransferase (decarboxylating) (3OAS10M12), EC 2.3.1.41
   10-methyl-dodecanoyl-ACP + H+ + Malonyl-[acyl-carrier protein] -> 12-methyl-3-oxo-tetra-decanoyl-ACP + acyl carrier protein + CO2  (cytoplasm)
   Genes: (LPST_RS06705 or LPST_RS02445) and LPST_RS06725

44. 12-methyl-3-oxo-tetra-decanoyl-ACPNADP+ oxidoreductase (3OAR12M14), EC 1.1.1.100
   12-methyl-3-oxo-tetra-decanoyl-ACP + H+ + NADPH <-> 12-methyl-3-hydroxy-tetra-decanoyl-ACP + NADP+  (cytoplasm)
   Genes: LPST_RS11920 or LPST_RS11405 or LPST_RS06720

45. 12-methyl-3-hydroxy-tetra-decanoyl-ACP hydro-lyase (3HAD12M14), EC 4.2.1.59
   12-methyl-3-hydroxy-tetra-decanoyl-ACP -> 12-methyl-trans-tetra-dec-2-enoyl-ACP + H2O  (cytoplasm)

46. 12-methyl-trans-tetra-dec-2-enoyl-ACPNAD+ oxidoreductase (A-specific) (EAR12M14x), EC 1.3.1.9
   12-methyl-trans-tetra-dec-2-enoyl-ACP + H+ + NADH -> 12-methyl-tetra-decanoyl-ACP + NAD+  (cytoplasm)
   Genes: LPST_RS06755

47. 12-methyl-tetra-decanoyl-ACPmalonyl-[acyl-carrier-protein] C-acyltransferase (decarboxylating) (3OAS12M14), EC 2.3.1.41
   12-methyl-tetra-decanoyl-ACP + H+ + Malonyl-[acyl-carrier protein] -> 14-methyl-3-oxo-hexa-decanoyl-ACP + acyl carrier protein + CO2  (cytoplasm)
   Genes: LPST_RS06725 and (LPST_RS02445 or LPST_RS06705)

48. 14-methyl-3-oxo-hexa-decanoyl-ACPNADP+ oxidoreductase (3OAR14M16), EC 1.1.1.100
   14-methyl-3-oxo-hexa-decanoyl-ACP + H+ + NADPH <-> 14-methyl-3-hydroxy-hexa-decanoyl-ACP + NADP+  (cytoplasm)
   Genes: LPST_RS11405 or LPST_RS11920 or LPST_RS06720

49. 14-methyl-3-hydroxy-hexa-decanoyl-ACP hydro-lyase (3HAD14M16), EC 4.2.1.59
   14-methyl-3-hydroxy-hexa-decanoyl-ACP -> 14-methyl-trans-hexa-dec-2-enoyl-ACP + H2O  (cytoplasm)

50. 14-methyl-trans-hexa-dec-2-enoyl-ACPNAD+ oxidoreductase (A-specific) (EAR14M16x), EC 1.3.1.9
   14-methyl-trans-hexa-dec-2-enoyl-ACP + H+ + NADH -> 14-methyl-hexa-decanoyl-ACP + NAD+  (cytoplasm)
   Genes: LPST_RS06755

51. enoyl-[acyl-carrier-protein] reductase (NADH) (n-C10:0) (EAR100x), EC 1.3.1.9
   H+ + NADH + trans-Dec-2-enoyl-[acyl-carrier protein] -> Decanoyl-ACP (n-C10:0ACP) + NAD+  (cytoplasm)
   Genes: LPST_RS06755

52. 3-oxoacyl-[acyl-carrier-protein] synthase (n-C12:0) (3OAS120), EC 2.3.1.41
   Decanoyl-ACP (n-C10:0ACP) + H+ + Malonyl-[acyl-carrier protein] -> 3-Oxododecanoyl-[acyl-carrier protein] + acyl carrier protein + CO2  (cytoplasm)
   Genes: (LPST_RS06705 or LPST_RS02445) and LPST_RS06725

53. 3-oxoacyl-[acyl-carrier-protein] reductase (n-C12:0) (3OAR120), EC 1.1.1.100
   3-Oxododecanoyl-[acyl-carrier protein] + H+ + NADPH <-> (R)-3-Hydroxydodecanoyl-[acyl-carrier protein] + NADP+  (cytoplasm)
   Genes: LPST_RS11405 or LPST_RS11920 or LPST_RS06720

54. 10-methyl-trans-undec-2-enoyl-ACPNAD+ oxidoreductase (A-specific) (EAR10M11x), EC 1.3.1.9
   10-methyl-trans-undec-2-enoyl-ACP + H+ + NADH -> 10-methyl-undecanoyl-ACP + NAD+  (cytoplasm)
   Genes: LPST_RS06755

55. 10-methyl-undecanoyl-ACPmalonyl-[acyl-carrier-protein] C-acyltransferase (decarboxylating) (3OAS10M11), EC 2.3.1.41
   10-methyl-undecanoyl-ACP + H+ + Malonyl-[acyl-carrier protein] -> 12-methyl-3-oxo-tridecanoyl-ACP + acyl carrier protein + CO2  (cytoplasm)
   Genes: (LPST_RS06705 or LPST_RS02445) and LPST_RS06725

56. 12-methyl-3-oxo-tridecanoyl-ACPNADP+ oxidoreductase (3OAR12M13), EC 1.1.1.100
   12-methyl-3-oxo-tridecanoyl-ACP + H+ + NADPH <-> 12-methyl-3-hydroxy-tridecanoyl-ACP + NADP+  (cytoplasm)
   Genes: LPST_RS06720 or LPST_RS11920 or LPST_RS11405

57. enoyl-[acyl-carrier-protein] reductase (NADH) (n-C12:0) (EAR120x), EC 1.3.1.9
   H+ + NADH + trans-Dodec-2-enoyl-[acyl-carrier protein] -> Dodecanoyl-ACP (n-C12:0ACP) + NAD+  (cytoplasm)
   Genes: LPST_RS06755

58. 3-oxoacyl-[acyl-carrier-protein] synthase (n-C14:0) (3OAS140), EC 2.3.1.41
   Dodecanoyl-ACP (n-C12:0ACP) + H+ + Malonyl-[acyl-carrier protein] -> 3-Oxotetradecanoyl-[acyl-carrier protein] + acyl carrier protein + CO2  (cytoplasm)
   Genes: LPST_RS06725 and (LPST_RS06705 or LPST_RS02445)

59. 3-oxoacyl-[acyl-carrier-protein] reductase (n-C14:0) (3OAR140), EC 1.1.1.100
   3-Oxotetradecanoyl-[acyl-carrier protein] + H+ + NADPH <-> (R)-3-Hydroxytetradecanoyl-[acyl-carrier protein] + NADP+  (cytoplasm)
   Genes: LPST_RS06720 or LPST_RS11405 or LPST_RS11920

60. 12-methyl-trans-tridec-2-enoyl-ACPNAD+ oxidoreductase (A-specific) (EAR12M13x), EC 1.3.1.9
   12-methyl-trans-tridec-2-enoyl-ACP + H+ + NADH -> 12-methyl-tridecanoyl-ACP + NAD+  (cytoplasm)
   Genes: LPST_RS06755

61. 12-methyl-tridecanoyl-ACPmalonyl-[acyl-carrier-protein] C-acyltransferase (decarboxylating) (3OAS12M13), EC 2.3.1.41
   12-methyl-tridecanoyl-ACP + H+ + Malonyl-[acyl-carrier protein] -> 14-methyl-3-oxo-pentadecanoyl-ACP + acyl carrier protein + CO2  (cytoplasm)
   Genes: (LPST_RS06705 or LPST_RS02445) and LPST_RS06725

62. 14-methyl-3-oxo-pentadecanoyl-ACPNADP+ oxidoreductase (3OAR14M15), EC 1.1.1.100
   14-methyl-3-oxo-pentadecanoyl-ACP + H+ + NADPH <-> 14-methyl-3-hydroxy-pentadecanoyl-ACP + NADP+  (cytoplasm)
   Genes: LPST_RS11920 or LPST_RS11405 or LPST_RS06720

63. enoyl-[acyl-carrier-protein] reductase (NADH) (n-C14:0) (EAR140x), EC 1.3.1.9
   H+ + NADH + trans-Tetradec-2-enoyl-[acyl-carrier protein] -> Myristoyl-ACP (n-C14:0ACP) + NAD+  (cytoplasm)
   Genes: LPST_RS06755

64. 3-oxoacyl-[acyl-carrier-protein] synthase (n-C16:0) (3OAS160), EC 2.3.1.41
   H+ + Malonyl-[acyl-carrier protein] + Myristoyl-ACP (n-C14:0ACP) -> 3-Oxohexadecanoyl-[acyl-carrier protein] + acyl carrier protein + CO2  (cytoplasm)
   Genes: (LPST_RS06705 or LPST_RS02445) and LPST_RS06725

65. 3-oxoacyl-[acyl-carrier-protein] reductase (n-C16:0) (3OAR160), EC 1.1.1.100
   3-Oxohexadecanoyl-[acyl-carrier protein] + H+ + NADPH <-> R-3-hydroxypalmitoyl-[acyl-carrier protein] + NADP+  (cytoplasm)
   Genes: LPST_RS06720 or LPST_RS11405 or LPST_RS11920

66. 14-methyl-trans-pentadec-2-enoyl-ACPNAD+ oxidoreductase (A-specific) (EAR14M15x), EC 1.3.1.9
   14-methyl-trans-pentadec-2-enoyl-ACP + H+ + NADH -> 14-methyl-pentadecanoyl-ACP + NAD+  (cytoplasm)
   Genes: LPST_RS06755

67. enoyl-[acyl-carrier-protein] reductase (NADH) (n-C16:0) (EAR160x), EC 1.3.1.9
   H+ + NADH + trans-Hexadec-2-enoyl-[acyl-carrier protein] -> NAD+ + Palmitoyl-ACP (n-C16:0ACP)  (cytoplasm)
   Genes: LPST_RS06755

68. 3-oxoacyl-[acyl-carrier-protein] synthase (n-C18:0) (3OAS180), EC 2.3.1.41
   H+ + Malonyl-[acyl-carrier protein] + Palmitoyl-ACP (n-C16:0ACP) -> 3-Oxooctadecanoyl-[acyl-carrier protein] + acyl carrier protein + CO2  (cytoplasm)
   Genes: LPST_RS06725 and (LPST_RS06705 or LPST_RS02445)

69. 3-oxoacyl-[acyl-carrier-protein] reductase (n-C18:0) (3OAR180), EC 1.1.1.100
   3-Oxooctadecanoyl-[acyl-carrier protein] + H+ + NADPH <-> (R)-3-Hydroxyoctadecanoyl-[acyl-carrier protein] + NADP+  (cytoplasm)
   Genes: LPST_RS06720 or LPST_RS11920 or LPST_RS11405

70. enoyl-[acyl-carrier-protein] reductase (NADH) (n-C18:0) (EAR180x), EC 1.3.1.9
   H+ + NADH + trans-octadec-2-enoyl-[acyl-carrier protein] -> NAD+ + Octadecanoyl-ACP (n-C18:0ACP)  (cytoplasm)
   Genes: LPST_RS06755

71. enoyl-[acyl-carrier-protein] reductase (NADH) (n-C4:0) (EAR40x), EC 1.3.1.9
   But-2-enoyl-[acyl-carrier protein] + H+ + NADH -> Butyryl-ACP (n-C4:0ACP) + NAD+  (cytoplasm)
   Genes: LPST_RS06755

72. 3-oxoacyl-[acyl-carrier-protein] synthase (n-C6:0) (3OAS60), EC 2.3.1.41
   Butyryl-ACP (n-C4:0ACP) + H+ + Malonyl-[acyl-carrier protein] -> 3-Oxohexanoyl-[acyl-carrier protein] + acyl carrier protein + CO2  (cytoplasm)
   Genes: LPST_RS06725 and (LPST_RS02445 or LPST_RS06705)

73. 3-oxoacyl-[acyl-carrier-protein] reductase (n-C6:0) (3OAR60), EC 1.1.1.100
   3-Oxohexanoyl-[acyl-carrier protein] + H+ + NADPH <-> (R)-3-Hydroxyhexanoyl-[acyl-carrier protein] + NADP+  (cytoplasm)
   Genes: LPST_RS06720 or LPST_RS11405 or LPST_RS11920

74. 4-methyl-trans-pent-2-enoyl-ACPNAD+ oxidoreductase (A-specific) (EAR4M5x), EC 1.3.1.9
   4-methyl-trans-pent-2-enoyl-ACP + H+ + NADH -> 4-methyl-pentanoyl-ACP + NAD+  (cytoplasm)
   Genes: LPST_RS06755

75. 4-methyl-pentanoyl-ACPmalonyl-[acyl-carrier-protein] C-acyltransferase (decarboxylating) (3OAS4M5), EC 2.3.1.41
   4-methyl-pentanoyl-ACP + H+ + Malonyl-[acyl-carrier protein] -> 6-methyl-3-oxo-heptanoyl-ACP + acyl carrier protein + CO2  (cytoplasm)
   Genes: LPST_RS06725 and (LPST_RS06705 or LPST_RS02445)

76. 6-methyl-3-oxo-heptanoyl-ACPNADP+ oxidoreductase (3OAR6M7), EC 1.1.1.100
   6-methyl-3-oxo-heptanoyl-ACP + H+ + NADPH <-> 6-methyl-3-hydroxy-heptanoyl-ACP + NADP+  (cytoplasm)
   Genes: LPST_RS11405 or LPST_RS11920 or LPST_RS06720

77. enoyl-[acyl-carrier-protein] reductase (NADH) (n-C6:0) (EAR60x), EC 1.3.1.9
   H+ + NADH + trans-Hex-2-enoyl-[acyl-carrier protein] -> Hexanoyl-ACP (n-C6:0ACP) + NAD+  (cytoplasm)
   Genes: LPST_RS06755

78. 3-oxoacyl-[acyl-carrier-protein] synthase (n-C8:0) (3OAS80), EC 2.3.1.41
   H+ + Hexanoyl-ACP (n-C6:0ACP) + Malonyl-[acyl-carrier protein] -> 3-Oxooctanoyl-[acyl-carrier protein] + acyl carrier protein + CO2  (cytoplasm)
   Genes: LPST_RS06725 and (LPST_RS02445 or LPST_RS06705)

79. 3-oxoacyl-[acyl-carrier-protein] reductase (n-C8:0) (3OAR80), EC 1.1.1.100
   3-Oxooctanoyl-[acyl-carrier protein] + H+ + NADPH <-> (R)-3-Hydroxyoctanoyl-[acyl-carrier protein] + NADP+  (cytoplasm)
   Genes: LPST_RS11405 or LPST_RS11920 or LPST_RS06720

80. 6-methyl-trans-hept-2-enoyl-ACPNAD+ oxidoreductase (A-specific) (EAR6M7x), EC 1.3.1.9
   6-methyl-trans-hept-2-enoyl-ACP + H+ + NADH -> 6-methyl-heptanoyl-ACP + NAD+  (cytoplasm)
   Genes: LPST_RS06755

81. 6-methyl-heptanoyl-ACPmalonyl-[acyl-carrier-protein] C-acyltransferase (decarboxylating) (3OAS6M7), EC 2.3.1.41
   6-methyl-heptanoyl-ACP + H+ + Malonyl-[acyl-carrier protein] -> 8-methyl-3-oxo-nonanoyl-ACP + acyl carrier protein + CO2  (cytoplasm)
   Genes: LPST_RS06725 and (LPST_RS06705 or LPST_RS02445)

82. 8-methyl-3-oxo-nonanoyl-ACPNADP+ oxidoreductase (3OAR8M9), EC 1.1.1.100
   8-methyl-3-oxo-nonanoyl-ACP + H+ + NADPH <-> 8-methyl-3-hydroxy-nonanoyl-ACP + NADP+  (cytoplasm)
   Genes: LPST_RS06720 or LPST_RS11920 or LPST_RS11405

83. enoyl-[acyl-carrier-protein] reductase (NADH) (n-C8:0) (EAR80x), EC 1.3.1.9
   H+ + NADH + trans-Oct-2-enoyl-[acyl-carrier protein] -> NAD+ + Octanoyl-ACP (n-C8:0ACP)  (cytoplasm)
   Genes: LPST_RS06755

84. 3-oxoacyl-[acyl-carrier-protein] synthase (n-C10:0) (3OAS100), EC 2.3.1.41
   H+ + Malonyl-[acyl-carrier protein] + Octanoyl-ACP (n-C8:0ACP) -> 3-Oxodecanoyl-[acyl-carrier protein] + acyl carrier protein + CO2  (cytoplasm)
   Genes: LPST_RS06725 and (LPST_RS06705 or LPST_RS02445)

85. 3-oxoacyl-[acyl-carrier-protein] reductase (n-C10:0) (3OAR100), EC 1.1.1.100
   3-Oxodecanoyl-[acyl-carrier protein] + H+ + NADPH <-> (R)-3-Hydroxydecanoyl-[acyl-carrier protein] + NADP+  (cytoplasm)
   Genes: LPST_RS11920 or LPST_RS11405 or LPST_RS06720

86. 8-methyl-trans-non-2-enoyl-ACPNAD+ oxidoreductase (A-specific) (EAR8M9x), EC 1.3.1.9
   8-methyl-trans-non-2-enoyl-ACP + H+ + NADH -> 8-methyl-nonanoyl-ACP + NAD+  (cytoplasm)
   Genes: LPST_RS06755

87. 8-methyl-nonanoyl-ACPmalonyl-[acyl-carrier-protein] C-acyltransferase (decarboxylating) (3OAS8M9), EC 2.3.1.41
   8-methyl-nonanoyl-ACP + H+ + Malonyl-[acyl-carrier protein] -> 10-methyl-3-oxo-undecanoyl-ACP + acyl carrier protein + CO2  (cytoplasm)
   Genes: LPST_RS06725 and (LPST_RS06705 or LPST_RS02445)

88. 10-methyl-3-oxo-undecanoyl-ACPNADP+ oxidoreductase (3OAR10M11), EC 1.1.1.100
   10-methyl-3-oxo-undecanoyl-ACP + H+ + NADPH <-> 10-methyl-3-hydroxy-undecanoyl-ACP + NADP+  (cytoplasm)
   Genes: LPST_RS06720 or LPST_RS11405 or LPST_RS11920

89. beta-ketoacyl-ACP synthase (KAS14), EC 2.3.1.41
   Acetyl-ACP + H+ + Malonyl-[acyl-carrier protein] -> acyl carrier protein + Acetoacetyl-ACP + CO2  (cytoplasm)
   Genes: (LPST_RS06705 or LPST_RS02445) and LPST_RS06725

90. 3-oxoacyl-[acyl-carrier-protein] reductase (n-C4:0) (3OAR40), EC 1.1.1.100
   Acetoacetyl-ACP + H+ + NADPH <-> (3R)-3-Hydroxyacyl-[acyl-carrier protein] + NADP+  (cytoplasm)
   Genes: LPST_RS06720 or LPST_RS11405 or LPST_RS11920

91. Fatty acid biosynthesis (n-C18:0) (C180SN)
   Acetoacetyl-ACP + 23 H+ + 7 Malonyl-[acyl-carrier protein] + 16 NADPH -> 7 acyl carrier protein + 7 CO2 + 8 H2O + 16 NADP+ + Octadecanoyl-ACP (n-C18:0ACP)  (cytoplasm)

Genes: LPST_RS11920, LPST_RS11405, LPST_RS06720, LPST_RS06725, LPST_RS06705, LPST_RS02445, LPST_RS06755